Fatty acid oxidation in an organism or community that the file does not name (part 2 of 4)
Subsystem of bigg_universe (cdanielmachado/carveme), a genome-scale metabolic model of an organism or community that the file does not name. It holds 885 reactions.
The model file names no subsystems; reactions are grouped by the subsystem or pathway that their identifiers have in BiGG, VMH, KEGG or MetaCyc, so a group may be only a fragment of its pathway.

reaction | equation | compartment | EC | gene rule | PMID
HMR 3396 | 10Z-Heptadecenoyl Coenzyme A + 7 CoA + 6 FAD + 7 H2O + 7 NAD+ <-> 7 Acetyl-CoA + 6 FADH2 + 7 H+ + 7 NADH + Propanoyl-CoA | mitochondria | - | - | -
HMR 3397 | 9Z-Heptadecenoyl Coenzyme A + 7 CoA + 6 FAD + 7 H2O + 7 NAD+ <-> 7 Acetyl-CoA + 6 FADH2 + 7 H+ + 7 NADH + Propanoyl-CoA | mitochondria | - | - | -
Enoyl Coenzyme A Hydratase | 9E-Tetradecenoyl Coenzyme A + 6 CoA + 5 FAD + 6 H2O + 6 NAD+ <-> 7 Acetyl-CoA + 5 FADH2 + 6 H+ + 6 NADH | mitochondria | - | - | -
Enoyl Coenzyme A Hydratase | 13Z-Octadecenoyl Coenzyme A + 8 CoA + 7 FAD + 8 H2O + 8 NAD+ <-> 9 Acetyl-CoA + 7 FADH2 + 8 H+ + 8 NADH | mitochondria | - | - | -
Enoyl Coenzyme A Hydratase | 9E-Octadecenoic Acid + 8 CoA + 7 FAD + 8 H2O + 8 NAD+ <-> 9 Acetyl-CoA + 7 FADH2 + 8 H+ + 8 NADH | mitochondria | - | - | -
Enoyl Coenzyme A Hydratase | 7Z-Octadecenoyl Coenzyme A + 8 CoA + 7 FAD + 8 H2O + 8 NAD+ <-> 9 Acetyl-CoA + 7 FADH2 + 8 H+ + 8 NADH | mitochondria | - | - | -
Enoyl Coenzyme A Hydratase | 8 CoA + 6 FAD + 8 H2O + Linoelaidyl coenzyme A + 8 NAD+ <-> 9 Acetyl-CoA + 6 FADH2 + 8 H+ + 8 NADH | mitochondria | - | - | -
Enoyl Coenzyme A Hydratase | 9Z-Eicosenoyl Coenzyme A + 9 CoA + 8 FAD + 9 H2O + 9 NAD+ <-> 10 Acetyl-CoA + 8 FADH2 + 9 H+ + 9 NADH | mitochondria | - | - | -
Enoyl Coenzyme A Hydratase | 8Z,11Z-Eicosadienoyl Coenzyme A + 9 CoA + 7 FAD + 9 H2O + 9 NAD+ <-> 10 Acetyl-CoA + 7 FADH2 + 9 H+ + 9 NADH | mitochondria | - | - | -
Enoyl Coenzyme A Hydratase | 5Z,8Z,11Z-Eicosatrienoyl Coenzyme A + 9 CoA + 6 FAD + 9 H2O + 9 NAD+ <-> 10 Acetyl-CoA + 6 FADH2 + 9 H+ + 9 NADH | mitochondria | - | - | -
Enoyl Coenzyme A Hydratase | 11Z-Docosenoyl Coenzyme A + 10 CoA + 9 FAD + 10 H2O + 10 NAD+ <-> 11 Acetyl-CoA + 9 FADH2 + 10 H+ + 10 NADH | mitochondria | - | - | -
Enoyl Coenzyme A Hydratase | Adrenyl coenzyme A + 10 CoA + 6 FAD + 10 H2O + 10 NAD+ <-> 11 Acetyl-CoA + 6 FADH2 + 10 H+ + 10 NADH | mitochondria | - | - | -
Enoyl Coenzyme A Hydratase | 10 CoA + Docosa-4,7,10,13,16-pentaenoyl coenzyme A + 5 FAD + 10 H2O + 10 NAD+ <-> 11 Acetyl-CoA + 5 FADH2 + 10 H+ + 10 NADH | mitochondria | - | - | -
Enoyl Coenzyme A Hydratase | Cis,cis-11,14-eicosadienoyl-CoA + 9 CoA + 7 FAD + 9 H2O + 9 NAD+ <-> 10 Acetyl-CoA + 7 FADH2 + 9 H+ + 9 NADH | mitochondria | - | - | -
Enoyl Coenzyme A Hydratase | 13Z,16Z-Docosadienoyl Coenzyme A + 10 CoA + 8 FAD + 10 H2O + 10 NAD+ <-> 11 Acetyl-CoA + 8 FADH2 + 10 H+ + 10 NADH | mitochondria | - | - | -
Enoyl Coenzyme A Hydratase | Cis,cis,cis-10,13,16-docosatrienoyl-CoA + 10 CoA + 7 FAD + 10 H2O + 10 NAD+ <-> 11 Acetyl-CoA + 7 FADH2 + 10 H+ + 10 NADH | mitochondria | - | - | -
Enoyl Coenzyme A Hydratase | 8 CoA + 5 FAD + 8 H2O + Alpha-Linolenoyl-CoA + 8 NAD+ <-> 9 Acetyl-CoA + 5 FADH2 + 8 H+ + 8 NADH | mitochondria | - | - | -
Enoyl Coenzyme A Hydratase | 9 CoA + Eicosatetranoyl coenzyme A + 5 FAD + 9 H2O + 9 NAD+ <-> 10 Acetyl-CoA + 5 FADH2 + 9 H+ + 9 NADH | mitochondria | - | - | -
Enoyl Coenzyme A Hydratase | 9 CoA + 4 FAD + 9 H2O + 9 NAD+ + Timnodonyl coenzyme A <-> 10 Acetyl-CoA + 4 FADH2 + 9 H+ + 9 NADH | mitochondria | - | - | -
Enoyl Coenzyme A Hydratase | Clupanodonyl CoA + 10 CoA + 5 FAD + 10 H2O + 10 NAD+ <-> 11 Acetyl-CoA + 5 FADH2 + 10 H+ + 10 NADH | mitochondria | - | - | -
Enoyl Coenzyme A Hydratase | 11Z,14Z,17Z-Eicosatrienoyl Coenzyme A + 9 CoA + 6 FAD + 9 H2O + 9 NAD+ <-> 10 Acetyl-CoA + 6 FADH2 + 9 H+ + 9 NADH | mitochondria | - | - | -
Enoyl Coenzyme A Hydratase | 13Z,16Z,19Z-Docosatrienoyl Coenzyme A + 10 CoA + 7 FAD + 10 H2O + 10 NAD+ <-> 11 Acetyl-CoA + 7 FADH2 + 10 H+ + 10 NADH | mitochondria | - | - | -
Enoyl Coenzyme A Hydratase | All-cis-10,13,16,19-docosatetraenoyl-CoA + 10 CoA + 6 FAD + 10 H2O + 10 NAD+ <-> 11 Acetyl-CoA + 6 FADH2 + 10 H+ + 10 NADH | mitochondria | - | - | -
Enoyl Coenzyme A Hydratase | 8 CoA + 4 FAD + 8 H2O + 8 NAD+ + Stearidonyl coenzyme A <-> 9 Acetyl-CoA + 4 FADH2 + 8 H+ + 8 NADH | mitochondria | - | - | -
Beta-ketoacyl CoA thiolase (18:0) | 3-Oxooctadecanoyl-CoA + CoA <-> Acetyl-CoA + Palmitoyl-CoA (n-C16:0CoA) | mitochondria | - | - | -
Acetyl Coenzyme A C-Acyltransferase | 3-oxolinoleoyl-CoA; 3-oxo-(9Z,12Z)-9,12-Octadecadienoyl CoA + CoA <-> Cis,Cis-Palmito-7,10-Dienoyl Coenzyme A + Acetyl-CoA | mitochondria | - | - | -
RE1517M | Cis,Cis-Palmito-7,10-Dienoyl Coenzyme A + FAD <-> Trans,Cis,Cis-2,7,10-Hexadecatrienoyl Coenzyme A + FADH2 | mitochondria | - | - | -
Enoyl Coenzyme A Hydratase | Trans,Cis,Cis-2,7,10-Hexadecatrienoyl Coenzyme A + H2O <-> (3S)-3-hydroxy-cis,cis-palmito-7,10-dienoyl-CoA | mitochondria | - | - | -
3-Hydroxyacyl Coenzyme A Dehydrogenase | (3S)-3-hydroxy-cis,cis-palmito-7,10-dienoyl-CoA + NAD+ <-> 3-oxo-cis,cis-7,10-hexadecadienoyl-CoA + H+ + NADH | mitochondria | - | - | -
Acetyl Coenzyme A C-Acyltransferase | 3-oxo-cis,cis-7,10-hexadecadienoyl-CoA + CoA <-> Cis,Cis-Myristo-5,8-Dienoyl Coenzyme A + Acetyl-CoA | mitochondria | - | - | -
RE1518M | Cis,Cis-Myristo-5,8-Dienoyl Coenzyme A + FAD <-> Trans-2-Cis,Cis-5,8-Tetradecatrienoyl Coenzyme A + FADH2 | mitochondria | - | - | -
Enoyl Coenzyme A Hydratase | Trans-2-Cis,Cis-5,8-Tetradecatrienoyl Coenzyme A + H2O <-> 3(S)-hydroxy-5Z,8Z-tetradecadienoyl-CoA | mitochondria | - | - | -
3-Hydroxyacyl Coenzyme A Dehydrogenase | 3(S)-hydroxy-5Z,8Z-tetradecadienoyl-CoA + NAD+ <-> 3-oxo-cis,cis-5,8-tetradecadienoyl-CoA + H+ + NADH | mitochondria | - | - | -
Acetyl Coenzyme A C-Acyltransferase | 3-oxo-cis,cis-5,8-tetradecadienoyl-CoA + CoA <-> Cis,Cis-3,6-Dodecadienoyl Coenzyme A + Acetyl-CoA | mitochondria | - | - | -
Dodecenoyl Coenzyme A Isomerase | Cis,Cis-3,6-Dodecadienoyl Coenzyme A <-> Trans,Cis-Lauro-2,6-Dienoyl Coenzyme A | mitochondria | - | - | -
Enoyl Coenzyme A Hydratase | Trans,Cis-Lauro-2,6-Dienoyl Coenzyme A + H2O <-> (3S)-3-hydroxydodec-cis-6-enoyl-CoA | mitochondria | - | - | -
3-Hydroxyacyl Coenzyme A Dehydrogenase | (3S)-3-hydroxydodec-cis-6-enoyl-CoA + NAD+ <-> 3-oxolaur-6-cis-enoyl-CoA + H+ + NADH | mitochondria | - | - | -
Acetyl Coenzyme A C-Acyltransferase | 3-oxolaur-6-cis-enoyl-CoA + CoA <-> Acetyl-CoA + 4-Decenoyl Coenzyme A | mitochondria | - | - | -
Acetyl Coenzyme A C-Acyltransferase | 3-Oxo-Cis-8-Tetradecenoyl Coenzyme A + CoA <-> Cis-6-Dodecenoyl Coenzyme A + Acetyl-CoA | mitochondria | - | - | -
Acyl Coenzyme A Oxidase | Cis-6-Dodecenoyl Coenzyme A + O2 <-> Trans,Cis-Lauro-2,6-Dienoyl Coenzyme A + Hydrogen peroxide | mitochondria | - | - | -
Acetyl Coenzyme A C-Acyltransferase | 3-Oxo-4(R),8-Dimethyl-Nonanoyl Coenzyme A + CoA <-> 2(R),6-Dimethyl-Heptanoyl Coenzyme A + Acetyl-CoA | mitochondria | - | - | -
Alpha-Methylacyl Coenzyme A Racemase | 2(S),6-Dimethyl-Heptanoyl Coenzyme A <-> 2(R),6-Dimethyl-Heptanoyl Coenzyme A | mitochondria | - | - | -
Acetyl Coenzyme A C-Acyltransferase | 3-Oxo-4-Methyl-Pentanoyl Coenzyme A + CoA <-> Acetyl-CoA + Isobutyryl-CoA | mitochondria | - | - | -
Acetyl Coenzyme A:Acetyl Coenzyme A C-Acetyltransferase | 3-Oxo-Hexanoyl Coenzyme A + CoA <-> Acetyl-CoA + Butanoyl-CoA | mitochondria | - | - | -
Hexanoyl Coenzyme A:Acetyl Coenzyme A C-Acyltransferase | 3-Oxo-Octanoyl Coenzyme A + CoA <-> Acetyl-CoA + Hexanoyl-CoA (n-C6:0CoA) | mitochondria | - | - | -
Long-Chain-Acyl Coenzyme A Dehydrogenase | 3-Oxooleoyl Coenzyme A + CoA <-> Acetyl-CoA + Hexadecenoyl-CoA (n-C16:1CoA) | mitochondria | - | - | -
Production of 3-Hydroxyhexadecenoylcoa | FAD + H2O + Hexadecenoyl-CoA (n-C16:1CoA) <-> 3-Hydroxyhexadecenoyl Coenzyme A + FADH2 | mitochondria | - | - | -
Transport of 3-Hydroxyhexadecenoylcoa from Mitochondria into the Cytosol | 3-Hydroxyhexadecenoyl Coenzyme A [mitochondria] <-> 3-Hydroxyhexadecenoyl Coenzyme A [cytosol] | several | - | - | -
Production of 3-Hydroxyhexadecenoylcarnitine | 3-Hydroxyhexadecenoyl Coenzyme A + L-Carnitine <-> 3-Hydroxyhexadecenoylcarnitine + CoA | cytosol | - | - | -
Transport of 3-Hydroxyhexadecenoyl Carnitine into Extra Cellular Space | 3-Hydroxyhexadecenoylcarnitine [cytosol] <-> 3-Hydroxyhexadecenoylcarnitine [extracellular space] | several | - | - | -
Long-Chain-Fatty-Acid- Coenzyme A Ligase | ATP + CoA + Hexadecenoate (n-C16:1) <-> AMP + Hexadecenoyl-CoA (n-C16:1CoA) + Diphosphate | mitochondria | - | - | -
Acyl-CoA dehydrogenase (6:0) | FAD + Hexanoyl-CoA (n-C6:0CoA) <-> FADH2 + Trans-Hex-2-enoyl-CoA | mitochondria | - | - | -
Trans-2-enoyl-CoA reductase (NADPH) (C6:0) | H+ + Trans-Hex-2-enoyl-CoA + NADPH <-> Hexanoyl-CoA (n-C6:0CoA) + NADP+ | mitochondria | 1.3.1.8 | - | -
Transport of Hexanoyl Coenzyme A (N-C6:0CoA) from Mitochondria into Cytosol | Hexanoyl-CoA (n-C6:0CoA) [mitochondria] <-> Hexanoyl-CoA (n-C6:0CoA) [cytosol] | several | - | - | -
Production of Hexanoylcarnitine | L-Carnitine + Hexanoyl-CoA (n-C6:0CoA) <-> Hexanoyl Carnitine + CoA | cytosol | - | - | -
Transport of Hexanoyl Carnitine into the Extra Cellular Fluid | Hexanoyl Carnitine [cytosol] <-> Hexanoyl Carnitine [extracellular space] | several | - | - | -
Formation of Hexanoic Acid | H2O + Hexanoyl-CoA (n-C6:0CoA) <-> Caproic Acid + CoA + H+ | cytosol | - | - | -
Formation of 5-Hydroxy-Hexanoate | Caproic Acid + H+ + NADPH + O2 <-> 5-Hydroxyhexanoic Acid + H2O + NADP+ | cytosol | - | - | -
Acyl-Coenzyme A Hydrolase, Mitochondrial | H2O + Hexanoyl-CoA (n-C6:0CoA) <-> CoA + H+ + Hexanoate (n-C6:0) | mitochondria | - | - | -
Acyl-CoA Oxidase | Hexanoyl-CoA (n-C6:0CoA) + Ubiquinone-10 <-> Trans-Hex-2-enoyl-CoA + Ubiquinol-10 | mitochondria | - | - | -
Isomerization (C6:1), Mitochondrial | 3-Hexenoyl Coenzyme A <-> Trans-Hex-2-enoyl-CoA | mitochondria | - | - | -
(S)-Hydroxyhexanoyl Coenzyme A Hydro-Lyase | H2O + Trans-Hex-2-enoyl-CoA <-> 3S-Hydroxy-Hexanoyl Coenzyme A | mitochondria | - | - | -
(S)-Hydroxyhexanoyl Coenzyme A:NAD+ Oxidoreductase | 3S-Hydroxy-Hexanoyl Coenzyme A + NAD+ <-> 3-Oxo-Hexanoyl Coenzyme A + H+ + NADH | mitochondria | - | - | -
Facilitated diffusion | Butanoyl-CoA [mitochondria] + L-Carnitine [cytosol] <-> Butanoyl-CoA [cytosol] + L-Carnitine [mitochondria] | several | - | - | -
Production of butyrylcarnitine | Butanoyl-CoA + L-Carnitine <-> Butyryl carnitine + CoA | cytosol | - | - | -
Transport of butyryl carnitine into the extra cellular space | Butyryl carnitine [cytosol] <-> Butyryl carnitine [extracellular space] | several | - | - | -
Formation of Ethylmalonyl Coa | Butanoyl-CoA + CO2 <-> Ethylmalonyl Coenzyme A + H+ | cytosol | - | - | -
Formation of Ethylmalonic Acid | Ethylmalonyl Coenzyme A + H2O <-> CoA + Ethylmalonic Acid + H+ | cytosol | - | - | -
Formation of Methyl-Succinyl Coa | Ethylmalonyl Coenzyme A <-> Methyl-Succinyl Coenzyme A | cytosol | - | - | -
Formation of Methyl-Succinate | H2O + Methyl-Succinyl Coenzyme A <-> CoA + H+ + Methyl-Succinate | cytosol | - | - | -
C8:1 (from C18:3) transport into the mitochondria | C8:1fatty acyl-carnitine, derived from C18:3 + CoA <-> C8:1 fatty acyl-coa, derived from C18:3 + L-Carnitine | mitochondria | - | - | -
Transport of 11-octadecenoyl carnitine into the mitochondrial matrix | CoA + 11-octadecenoyl carnitine <-> L-Carnitine + Vaccenyl coenzyme A | mitochondria | - | - | -
Transport of 11-Octadecenoyl Carnitine into the Mitochondrial Matrix | CoA + 11-octadecenoyl carnitine <-> L-Carnitine + 11-Octadecenoyl Coenzyme A | mitochondria | - | - | -
Transport of Octadecenoyl Coenzyme A into Mitochondrial Matrix | CoA + Octadecenoyl Carnitine (Hypothetical, Position Of Double Bond Unknown) <-> L-Carnitine + Octadecenoyl Coenzyme A | mitochondria | - | - | -
Palmitoyl-CoA:L-carnitine O-palmitoyltransferase Fatty acid metabolism EC:2.3.1.21 | Malonyl-Carnitin + CoA <-> L-Carnitine + Malonyl CoA | mitochondria | - | - | -
Palmitoyl Coenzyme A:L-Carnitine O-Palmitoyltransferase | L-Carnitine + H+ + Malonyl CoA <-> Malonyl-Carnitin + CoA | mitochondria | - | - | -
Octanoyl-CoA:L-carnitine O-octanoyltransferase EC:2.3.1.137 | Octanoyl carnitine + CoA <-> L-Carnitine + Octanoyl-CoA (n-C8:0CoA) | mitochondria | - | - | -
Active transport | L-Carnitine [mitochondria] + Propanoyl-CoA [cytosol] <-> L-Carnitine [cytosol] + Propanoyl-CoA [mitochondria] | several | - | - | -
Production of Decanoylcarnitine | L-Carnitine + Decanoyl-CoA (n-C10:0CoA) <-> Decanoyl Carnitine + CoA | cytosol | - | - | -
Transport of Decanoyl Carnitine into Extra Cellular Space | Decanoyl Carnitine [cytosol] <-> Decanoyl Carnitine [extracellular space] | several | - | - | -
Production of Decenoylcarnitine | Decenoyl Coenzyme A + L-Carnitine <-> Decenoyl Carnitine + CoA | cytosol | - | - | -
Transport of Decenoyl Carnitine into Extra Cellular Space | Decenoyl Carnitine [cytosol] <-> Decenoyl Carnitine [extracellular space] | several | - | - | -
Production of Decadienoylcarnitine | L-Carnitine + Decadienoyl Coenzyme A <-> CoA + Decadienoyl Carnitine | cytosol | - | - | -
Transport of Decadienoyl Carnitine into the Extra Cellular Space | Decadienoyl Carnitine [cytosol] <-> Decadienoyl Carnitine [extracellular space] | several | - | - | -
Production of sebacoylcarnitine | L-Carnitine + Sebacoyl Coenzyme A <-> Sebacoyl carnitine; decanedioyl carnitin + CoA | cytosol | - | - | -
Transport of sebacoyl carnitine into cytosol | Sebacoyl carnitine; decanedioyl carnitin [peroxisome/glyoxysome] <-> Sebacoyl carnitine; decanedioyl carnitin [cytosol] | several | - | - | -
Transport of sebacoyl carnitine into extra cellular space | Sebacoyl carnitine; decanedioyl carnitin [cytosol] <-> Sebacoyl carnitine; decanedioyl carnitin [extracellular space] | several | - | - | -
Production of 3-OHdecanoylcarnitinec | (S)-3-Hydroxydecanoyl-CoA + L-Carnitine <-> 3-hydroxydecanoylcarnitine + CoA | cytosol | - | - | -
Transport of 3-hydroxydecanoyl carnitine into extra cellular space | 3-hydroxydecanoylcarnitine [cytosol] <-> 3-hydroxydecanoylcarnitine [extracellular space] | several | - | - | -
Production of Dodecanoylcarnitine | L-Carnitine + Dodecanoyl-CoA (n-C12:0CoA) <-> CoA + Lauroyl Carnitine | cytosol | - | - | -
Transport of Lauroyl Carnitine into Extra Cellular Space | Lauroyl Carnitine [cytosol] <-> Lauroyl Carnitine [extracellular space] | several | - | - | -
Production of Dodecenoylcarnitine | L-Carnitine + Trans-Dodec-2-enoyl-CoA <-> CoA + Dodecenoyl Carnitine | cytosol | - | - | -
Transport of Dodecenoyl Carnitine into Extra Cellular Space | Dodecenoyl Carnitine [cytosol] <-> Dodecenoyl Carnitine [extracellular space] | several | - | - | -
Production of 3-OHdodecanoylcarnitinec | (S)-3-Hydroxydodecanoyl-CoA + L-Carnitine <-> 3-hydroxydodecanoylcarnitine + CoA | cytosol | - | - | -
Transport of 3-hydroxydodecanoyl carnitine into extra cellular space | 3-hydroxydodecanoylcarnitine [cytosol] <-> 3-hydroxydodecanoylcarnitine [extracellular space] | several | - | - | -
Production of Tetradecenoylcarnitine | L-Carnitine + Tetradecenoyl-CoA;(2E)-Tetradecenoyl-CoA <-> CoA + Tetradecenoyl Carnitine | cytosol | - | - | -
Transport of Tetradecenoyl Carnitine into Extra Cellular Space | Tetradecenoyl Carnitine [cytosol] <-> Tetradecenoyl Carnitine [extracellular space] | several | - | - | -
Production of 3-Hydroxytetradecenoyl Carnitine | 3-Hydroxy Tetradecenoyl-7 Coenzyme A + L-Carnitine <-> 3-Hydroxy Tetradecenoyl-7-Carnitine + CoA | cytosol | - | - | -
Excretion of 3-Hydroxy Tetradecenoyl-7-Carnitine | 3-Hydroxy Tetradecenoyl-7-Carnitine [cytosol] <-> 3-Hydroxy Tetradecenoyl-7-Carnitine [extracellular space] | several | - | - | -
Production of Tetradecadienoylcarnitine | L-Carnitine + Tetradecadienoyl Coenzyme A <-> CoA + Tetradecadienoyl Carnitine | cytosol | - | - | -
Transport of Tetradecadienoyl Carnitine into Extra Cellular Space | Tetradecadienoyl Carnitine [cytosol] <-> Tetradecadienoyl Carnitine [extracellular space] | several | - | - | -
Production of 3-Hydroxytetradeca Dienoyl Carnitine | 3-Hydroxy Trans5,8Tetradecadienoyl Coenzyme A + L-Carnitine <-> 3-Hydroxy Trans5,8Tetradecadienoyl Carnitine + CoA | cytosol | - | - | -
Excretion of 3-Hydroxy Trans5,8Tetradecadienoyl Carnitine | 3-Hydroxy Trans5,8Tetradecadienoyl Carnitine [cytosol] <-> 3-Hydroxy Trans5,8Tetradecadienoyl Carnitine [extracellular space] | several | - | - | -
Production of 3-Hydroxy Hexadecadienoyl Carnitine | 3-Hydroxy Trans7,10-Hexadecadienoyl Coenzyme A + L-Carnitine <-> 3-Hydroxy Trans7,10-Hexadecadienoyl Carnitine + CoA | cytosol | - | - | -
Excretion of 3-Hydroxy Trans7,10-Hexadecadienoyl Carnitine | 3-Hydroxy Trans7,10-Hexadecadienoyl Carnitine [cytosol] <-> 3-Hydroxy Trans7,10-Hexadecadienoyl Carnitine [extracellular space] | several | - | - | -
Production of Hexadecanedioylcarnitine | L-Carnitine + Hexadecanedioyl Coenzyme A <-> Hexadecanedioic Acid Mono-L-Carnitine Ester + CoA | cytosol | - | - | -
Transport of Hexadecanedioic Acid Mono-L-Carnitine Ester into Extra Cellular Space | Hexadecanedioic Acid Mono-L-Carnitine Ester [cytosol] <-> Hexadecanedioic Acid Mono-L-Carnitine Ester [extracellular space] | several | - | - | -
Production of 3-hydroxyhexadecanoylcarnitinec | 3-hydroxyhexadecanoylcoa + L-Carnitine <-> 3-hydroxyhexadecanoylcarnitine + CoA | cytosol | - | - | -
Transport of 3-hydroxyhexadecanoyl carnitine into extra cellular space | 3-hydroxyhexadecanoylcarnitine [cytosol] <-> 3-hydroxyhexadecanoylcarnitine [extracellular space] | several | - | - | -
Production of 3-Hydroxyoctadecenoylcarnitinec | 3-Hydroxyoctadecenoyl Coenzyme A + L-Carnitine <-> 3-Hydroxy-Octadecenoyl Carnitine + CoA | cytosol | - | - | -
Transport of 3-Hydroxy-Octadecenoyl Carnitine into Extra Cellular Space | 3-Hydroxy-Octadecenoyl Carnitine [cytosol] <-> 3-Hydroxy-Octadecenoyl Carnitine [extracellular space] | several | - | - | -
Production of 3-Hydroxyoctadecadienoylcarnitine | 3-Hydroxyoctadecadienoyl Coenzyme A + L-Carnitine <-> 3-Hydroxyoctadecadienoylcarnitine + CoA | cytosol | - | - | -
Transport of 3-Hydroxyoctadecadienoyl Carnitine into Extra Cellular Space | 3-Hydroxyoctadecadienoylcarnitine [cytosol] <-> 3-Hydroxyoctadecadienoylcarnitine [extracellular space] | several | - | - | -
Production of 3-Hydroxyoctadecanoylcarnitine | (S)-3-Hydroxyoctadecanoyl-CoA + L-Carnitine <-> 3-Hydroxyoctadecanoyl Carnitine + CoA | cytosol | - | - | -
Transport of 3-Hydroxyoctadecanoyl Carnitine into Extra Cellular Space | 3-Hydroxyoctadecanoyl Carnitine [cytosol] <-> 3-Hydroxyoctadecanoyl Carnitine [extracellular space] | several | - | - | -
Production of propionylcarnitine | L-Carnitine + Propanoyl-CoA <-> CoA + Propionyl-carnitine | cytosol | - | - | -
Production of isovalerylcarnitine | L-Carnitine + Isovaleryl-CoA <-> CoA + Isovaleryl carnitine | cytosol | - | - | -
Transport of isovaleryl carnitine into the extra cellular space | Isovaleryl carnitine [cytosol] <-> Isovaleryl carnitine [extracellular space] | several | - | - | -
Production of adipoylcarnitine | Adipoyl-CoA; 5-Carboxypentanoyl-CoA + L-Carnitine <-> Adipoyl carnitine; 5-Carboxypentanoyl carnitine + CoA | cytosol | - | - | -
Transport of adipoyl carnitine into cytosol | Adipoyl carnitine; 5-Carboxypentanoyl carnitine [peroxisome/glyoxysome] <-> Adipoyl carnitine; 5-Carboxypentanoyl carnitine [cytosol] | several | - | - | -
Transport of adipoyl carnitine into the extra cellular fluid | Adipoyl carnitine; 5-Carboxypentanoyl carnitine [cytosol] <-> Adipoyl carnitine; 5-Carboxypentanoyl carnitine [extracellular space] | several | - | - | -
Production of octanoylcarnitine | L-Carnitine + Octanoyl-CoA (n-C8:0CoA) <-> Octanoyl carnitine + CoA | cytosol | - | - | -
Transport of octanoyl carnitine into the extra cellular space | Octanoyl carnitine [cytosol] <-> Octanoyl carnitine [extracellular space] | several | - | - | -
Production of Ocetenoylcarnitine | Octenoyl Coenzyme A + L-Carnitine <-> Octenoyl Carnitine + CoA | cytosol | - | - | -
Transport of Octenoyl Carnitine into the Extra Cellular Space | Octenoyl Carnitine [cytosol] <-> Octenoyl Carnitine [extracellular space] | several | - | - | -
Production of suberylcarnitine | L-Carnitine + Suberyl-CoA; octadioyl-CoA <-> Suberyl carnitine; octanedioyl carnitine + CoA | cytosol | - | - | -
Transport of suberyl carnitine into the extra cellular space | Suberyl carnitine; octanedioyl carnitine [cytosol] <-> Suberyl carnitine; octanedioyl carnitine [extracellular space] | several | - | - | -
Transport of suberyl carnitine into cytosol | Suberyl carnitine; octanedioyl carnitine [peroxisome/glyoxysome] <-> Suberyl carnitine; octanedioyl carnitine [cytosol] | several | - | - | -
Formation of Dodecanedioyl Carnitine | Dodecanedioyl Coenzyme A + L-Carnitine <-> Dodecanedioyl Carnitine + CoA | cytosol | - | - | -
Excretion of Dodecanedioyl Carnitine | Dodecanedioyl Carnitine [cytosol] <-> Dodecanedioyl Carnitine [extracellular space] | several | - | - | -
Transport of Dodecanedioyl Carnitine into Cytosol | Dodecanedioyl Carnitine [peroxisome/glyoxysome] <-> Dodecanedioyl Carnitine [cytosol] | several | - | - | -
Malonylcoa->Malonylcarnitine | L-Carnitine + Malonyl CoA <-> Malonyl Carnitine + CoA | cytosol | - | - | -
Transport of Malonyl Carnitine into Extra Cellular Space | Malonyl Carnitine [cytosol] <-> Malonyl Carnitine [extracellular space] | several | - | - | -
Succ->C4Dcc | L-Carnitine + Succinyl-CoA <-> Succinyl carnitine + CoA | cytosol | - | - | -
Transport of succinyl carnitine into cytosol | Succinyl carnitine [peroxisome/glyoxysome] <-> Succinyl carnitine [cytosol] | several | - | - | -
Transport of succinyl carnitine into the extra cellular space | Succinyl carnitine [cytosol] <-> Succinyl carnitine [extracellular space] | several | - | - | -
Production of Glutaryl Carnitine | L-Carnitine + Glutaryl-CoA mitochondria + H+ <-> Glutaryl Carnitine + CoA | cytosol | - | - | -
Transport of Glutaryl Carnitine into the Extra Cellular Fluid | Glutaryl Carnitine [cytosol] <-> Glutaryl Carnitine [extracellular space] | several | - | - | -
(3-Hydroxyisovalerylcoa->3-Hydroxyisovalerylcarnitine) | 3-Hydroxyisovaleryl Coenzyme A + L-Carnitine <-> 3-Hydroxy-Isovaleryl Carnitine + CoA | cytosol | - | - | -
Transport of 3-Hydroxy-Isovaleryl Carnitine into Extra Cellular Space | 3-Hydroxy-Isovaleryl Carnitine [cytosol] <-> 3-Hydroxy-Isovaleryl Carnitine [extracellular space] | several | - | - | -
Carnitine O-Palmitoyltransferase | Dodecanoylcarnitine + CoA <-> L-Carnitine + Dodecanoyl-CoA (n-C12:0CoA) | cytosol | - | - | -
Carnitine O-Palmitoyltransferase | Tetradecanoylcarnitine + CoA <-> L-Carnitine + Tetradecanoyl-CoA (n-C14:0CoA) | cytosol | - | - | -
Carnitine O-Palmitoyltransferase | 9E-Tetradecenoyl Coenzyme A + L-Carnitine + 2 H+ <-> CoA + Tetradecanoyl carnitine | cytosol | - | - | -
Transport of myristoyl carnitine into extra cellular space | Tetradecanoyl carnitine [cytosol] <-> Tetradecanoyl carnitine [extracellular space] | several | - | - | -
Carnitine O-Palmitoyltransferase | 5Z-Tetradecenoyl Coenzyme A + L-Carnitine <-> Tetradecenoylcarnitine(9) + CoA | cytosol | - | - | -
Carnitine O-Palmitoyltransferase | 7Z-Hexadecenoyl Coenzyme A + L-Carnitine <-> CoA + Trans-Hexadec-2-enoyl carnitine | cytosol | - | - | -
Carnitine O-Palmitoyltransferase | 10Z-Heptadecenoyl Coenzyme A + L-Carnitine <-> Heptadecenoylcarnitine(7) + CoA | cytosol | - | - | -
Carnitine O-Palmitoyltransferase | 9Z-Heptadecenoyl Coenzyme A + L-Carnitine <-> Heptadecenoylcarnitine(8) + CoA | cytosol | - | - | -
Carnitine O-Palmitoyltransferase | 13Z-Octadecenoyl Coenzyme A + L-Carnitine <-> CoA + Octadecenoyl carnitine | cytosol | - | - | -
Carnitine O-Palmitoyltransferase | 9E-Octadecenoic Acid + L-Carnitine <-> CoA + Elaidic carnitine | cytosol | - | - | -
Carnitine O-Palmitoyltransferase | 7Z-Octadecenoyl Coenzyme A + L-Carnitine <-> Octadecenoylcarnitine(11) + CoA | cytosol | - | - | -
Carnitine O-Palmitoyltransferase | Nonadecanoylcarnitine + CoA <-> Nonadecanoyl Coenzyme A + L-Carnitine | cytosol | - | - | -
Palmitoyl Coenzyme A Hydrolase | Nonadecanoyl Coenzyme A + H2O <-> Nonadecanoic Acid + CoA + H+ | cytosol | - | - | -
Carnitine O-Palmitoyltransferase | 13Z-Eicosenoyl Coenzyme A + L-Carnitine <-> Eicosenoylcarnitine(7) + CoA | cytosol | - | - | -
Carnitine O-Palmitoyltransferase | 11-cis-eicosenoyl-CoA + L-Carnitine <-> Eicosenoylcarnitine(9) + CoA | cytosol | - | - | -
Carnitine O-Palmitoyltransferase | 9Z-Eicosenoyl Coenzyme A + L-Carnitine <-> Eicosenoylcarnitine(11) + CoA | cytosol | - | - | -
Carnitine O-Palmitoyltransferase | 8Z,11Z-Eicosadienoyl Coenzyme A + L-Carnitine <-> 8Z,11Z-Eicosadienoylcarnitine + CoA | cytosol | - | - | -
Carnitine O-Palmitoyltransferase | 5Z,8Z,11Z-Eicosatrienoyl Coenzyme A + L-Carnitine <-> 5Z,8Z,11Z-Eicosatrienoylcarnitine + CoA | cytosol | - | - | -
Carnitine O-Palmitoyltransferase | Heneicosanoylcarnitine + CoA <-> Heneicosanoyl Coenzyme A + L-Carnitine | cytosol | - | - | -
Palmitoyl Coenzyme A Hydrolase | Heneicosanoyl Coenzyme A + H2O <-> Heneicosanoic Acid + CoA + H+ | cytosol | - | - | -
Carnitine O-Palmitoyltransferase | Docosanoylcarnitine + CoA <-> L-Carnitine + Docosanoyl Coenzyme A | cytosol | - | - | -
Carnitine O-Palmitoyltransferase | Cis-13-docosenoyl-CoA + L-Carnitine <-> Docosenoylcarnitine + CoA | cytosol | - | - | -
Carnitine O-Palmitoyltransferase | 11Z-Docosenoyl Coenzyme A + L-Carnitine <-> Docosenoylcarnitine(11) + CoA | cytosol | - | - | -
Carnitine O-Palmitoyltransferase | Octadecatrienoylcarnitine + CoA <-> L-Carnitine + Alpha-Linolenoyl-CoA | cytosol | - | - | -
Carnitine O-Palmitoyltransferase | 11Z,14Z,17Z-Eicosatrienoyl Coenzyme A + L-Carnitine <-> 11Z,14Z,17Z-Eicosatrienoylcarnitine + CoA | cytosol | - | - | -
Carnitine O-Palmitoyltransferase | 13Z,16Z,19Z-Docosatrienoyl Coenzyme A + L-Carnitine <-> 13Z,16Z,19Z-Docosatrienoylcarnitine + CoA | cytosol | - | - | -
Carnitine O-Palmitoyltransferase | All-cis-10,13,16,19-docosatetraenoyl-CoA + L-Carnitine <-> 10Z,13Z,16Z,19Z-Docosatetraenoylcarnitine + CoA | cytosol | - | - | -
Carnitine O-Palmitoyltransferase | Cis,cis-11,14-eicosadienoyl-CoA + L-Carnitine <-> 11Z,14Z-Eicosadienoylcarnitine + CoA | cytosol | - | - | -
Carnitine O-Palmitoyltransferase | 13Z,16Z-Docosadienoyl Coenzyme A + L-Carnitine <-> 13Z,16Z-Docosadienoylcarnitine + CoA + H+ | cytosol | - | - | -
Carnitine O-Palmitoyltransferase | Cis,cis,cis-10,13,16-docosatrienoyl-CoA + L-Carnitine <-> 10Z,13Z,16Z-Docosatrienoylcarnitine + CoA | cytosol | - | - | -
Transport of 11-octadecenoyl carnitine into the mitochondrial matrix | L-Carnitine + Vaccenyl coenzyme A <-> CoA + 11-octadecenoyl carnitine | cytosol | - | - | -
Transport of 11-Octadecenoyl Carnitine into the Mitochondrial Matrix | L-Carnitine + 11-Octadecenoyl Coenzyme A <-> CoA + 11-octadecenoyl carnitine | cytosol | - | - | -
Transport of 11-octadecenoyl carnitine into the mitochondrial matrix | 11-octadecenoyl carnitine [cytosol] <-> 11-octadecenoyl carnitine [mitochondria] | several | - | - | -
Transport of Octadecenoyl Coenzyme A into Mitochondrial Matrix | L-Carnitine + Octadecenoyl Coenzyme A <-> CoA + Octadecenoyl Carnitine (Hypothetical, Position Of Double Bond Unknown) | cytosol | - | - | -
Transport of Octadecenoyl Coenzyme A into Mitochondrial Matrix | Octadecenoyl Carnitine (Hypothetical, Position Of Double Bond Unknown) [cytosol] <-> Octadecenoyl Carnitine (Hypothetical, Position Of Double Bond Unknown) [mitochondria] | several | - | - | -
Palmitoyl-CoA:L-carnitine O-palmitoyltransferase Fatty acid metabolism EC:2.3.1.21 | L-Carnitine + Malonyl CoA <-> Malonyl-Carnitin + CoA | cytosol | - | - | -
Palmitoyl Coenzyme A:L-Carnitine O-Palmitoyltransferase | L-Carnitine + H+ + Malonyl CoA <-> Malonyl-Carnitin + CoA | cytosol | - | - | -
Alpha-Linolenoyl-CoA hydrolase (18:3(9Z,12Z,15Z)) | H2O + Alpha-Linolenoyl-CoA <-> CoA + H+ + Alpha-Linolenic acid, C18:3, n-3 | cytosol | 3.1.2.2 | - | -
Activation of docosanoic acid for transport | ATP + CoA + Behenate, Docosanoate <-> AMP + Docosanoyl Coenzyme A + Diphosphate | cytosol | - | - | -
Medium-Chain Acyl Coenzyme A Dehydrogenase | FAD + Octanoyl-CoA (n-C8:0CoA) <-> (2E)-Octenoyl Coenzyme A + FADH2 | mitochondria | - | - | -
Trans-Oct-2-Enoyl Coenzyme A Reductase | NADP+ + Octanoyl-CoA (n-C8:0CoA) <-> (2E)-Octenoyl Coenzyme A + H+ + NADPH | mitochondria | - | - | -
(S)-Hydroxyoctanoyl Coenzyme A Hydro-Lyase | (2E)-Octenoyl Coenzyme A + H2O <-> 3S-Hydroxy-Octanoyl Coenzyme A | mitochondria | - | - | -
(S)-Hydroxyoctanoyl Coenzyme A:NAD+ Oxidoreductase | 3S-Hydroxy-Octanoyl Coenzyme A + NAD+ <-> 3-Oxo-Octanoyl Coenzyme A + H+ + NADH | mitochondria | - | - | -
Acyl-CoA Oxidase | Octanoyl-CoA (n-C8:0CoA) + Ubiquinone-10 <-> (2E)-Octenoyl Coenzyme A + Ubiquinol-10 | mitochondria | - | - | -
Fatty Acid Beta Oxidation (C18:1->C18:1Oh), Mitochondrial | FAD + H2O + Octadecenoyl Coenzyme A <-> 3-Hydroxyoctadecenoyl Coenzyme A + FADH2 | mitochondria | - | - | -
Transport of 3-Hydroxyoctadecenoylcoa from Mitochondria into the Cytosol | 3-Hydroxyoctadecenoyl Coenzyme A [mitochondria] <-> 3-Hydroxyoctadecenoyl Coenzyme A [cytosol] | several | - | - | -
Medium-Chain Acyl Coenzyme A Dehydrogenase | FAD + Vaccenyl coenzyme A <-> Trans,Cis-Octadeca-2,11-Dienoyl Coenzyme A + FADH2 | mitochondria | - | - | -
Enoyl Coenzyme A Hydratase | Trans,Cis-Octadeca-2,11-Dienoyl Coenzyme A + H2O <-> (S)-3-Hydroxy-11-Cis-Octadecenoyl Coenzyme A | mitochondria | - | - | -
3-Hydroxyacyl Coenzyme A Dehydrogenase | (S)-3-Hydroxy-11-Cis-Octadecenoyl Coenzyme A + NAD+ <-> 3-Oxo-11-Cis-Octadecenoyl Coenzyme A + H+ + NADH | mitochondria | - | - | -
Fatty Acid Beta Oxidation (C10:1->C10:2), Mitochondrial | 4-Decenoyl Coenzyme A + FAD <-> 2,4-Decadienoyl Coenzyme A + FADH2 | mitochondria | - | - | -
Reduction (C10:2->C10:1), Mitochondrial | 2,4-Decadienoyl Coenzyme A + H+ + NADPH <-> 3-Decenoyl Coenzyme A + NADP+ | mitochondria | - | - | -
Fatty Acid Beta Oxidation Trans (C10:2->C10:1), Mitochondrial | Cis2Trans4Decadienoyl Coenzyme A + H+ + NADPH <-> 3-Decenoyl Coenzyme A + NADP+ | mitochondria | - | - | -
2, 4-Dienoyl Coenzyme A Reductase (NADPH) | 2,4-Decadienoyl Coenzyme A + H+ + NADH <-> 3-Decenoyl Coenzyme A + NAD+ | mitochondria | - | - | -
Dodecenoyl Coenzyme A Isomerase | Trans-Dec-2-enoyl-CoA <-> 3-Decenoyl Coenzyme A | mitochondria | - | - | -
Acyl Coenzyme A Oxidase | 4-Decenoyl Coenzyme A + O2 <-> 2,4-Decadienoyl Coenzyme A + Hydrogen peroxide | mitochondria | - | - | -
Acyl Coenzyme A Oxidase | Cis,Cis-Myristo-5,8-Dienoyl Coenzyme A + O2 <-> Trans-2-Cis,Cis-5,8-Tetradecatrienoyl Coenzyme A + Hydrogen peroxide | mitochondria | - | - | -
Dodecenoyl Coenzyme A Isomerase | Trans-2-Cis,Cis-5,8-Tetradecatrienoyl Coenzyme A <-> (3E,5Z,8Z)-Tetradecatrienoyl Coenzyme A | mitochondria | - | - | -
RE3000M | (3E,5Z,8Z)-Tetradecatrienoyl Coenzyme A <-> Trans-2-Cis,Cis-4,8-Tetradecatrienoyl Coenzyme A | mitochondria | - | - | -
2,4-Dienoyl Coenzyme A Reductase (NADPH) | Trans-2-Cis,Cis-4,8-Tetradecatrienoyl Coenzyme A + H+ + NADPH <-> Trans-3-Cis-8-Tetradecadienoyl Coenzyme A + NADP+ | mitochondria | - | - | -
Dodecenoyl Coenzyme A Isomerase | Trans-2-Cis-8-Tetradecadienoyl Coenzyme A <-> Trans-3-Cis-8-Tetradecadienoyl Coenzyme A | mitochondria | - | - | -
Dodecenoyl Coenzyme A Isomerase | 3Z,7Z,10Z-Hexadecatrienoyl Coenzyme A <-> Trans,Cis,Cis-2,7,10-Hexadecatrienoyl Coenzyme A | mitochondria | - | - | -
Trans-2-enoyl-CoA reductase (NADPH) (C16:0) | H+ + Trans-Hexadec-2-enoyl-CoA + NADPH <-> NADP+ + Palmitoyl-CoA (n-C16:0CoA) | mitochondria | 1.3.1.38, 1.3.1.8 | - | -
Fatty Acid Beta Oxidation (C16->C16Oh), Mitochondrial | FAD + H2O + Palmitoyl-CoA (n-C16:0CoA) <-> 3-hydroxyhexadecanoylcoa + FADH2 | mitochondria | - | - | -
Transport of 3-hydroxyhexadecanoylcoa from mitochondria into the cytosol | 3-hydroxyhexadecanoylcoa [mitochondria] <-> 3-hydroxyhexadecanoylcoa [cytosol] | several | - | - | -
Palmitoyl Coenzyme A:Oxygen 2-Oxidoreductase | Palmitoyl-CoA (n-C16:0CoA) + Ubiquinone-10 <-> Trans-Hexadec-2-enoyl-CoA + Ubiquinol-10 | mitochondria | - | - | -
Acetyl Coenzyme A C-Acyltransferase | 3-Oxo-(2S)-Methylisocapryloyl Coenzyme A + CoA <-> 4-Methyl-Pentanoyl Coenzyme A + Propanoyl-CoA | mitochondria | - | - | -
RE3186M | 4-Methyl-Pentanoyl Coenzyme A + FAD <-> 4-Methyl-Trans-2-Pentenoyl Coenzyme A + FADH2 | mitochondria | - | - | -
Enoyl Coenzyme A Hydratase | 4-Methyl-Trans-2-Pentenoyl Coenzyme A + H2O <-> 3(S)-Hydroxy-4-Methyl-Pentanoyl Coenzyme A | mitochondria | - | - | -
3-Hydroxyacyl Coenzyme A Dehydrogenase | 3(S)-Hydroxy-4-Methyl-Pentanoyl Coenzyme A + NAD+ <-> 3-Oxo-4-Methyl-Pentanoyl Coenzyme A + H+ + NADH | mitochondria | - | - | -
Long-Chain-Acyl Coenzyme A Dehydrogenase | FAD + Octadecenoyl-CoA (n-C18:1CoA) <-> Trans,Cis-Octadeca-2,9-Dienoyl Coenzyme A + FADH2 | mitochondria | - | - | -
Long-Chain-Acyl Coenzyme A Dehydrogenase | Trans,Cis-Octadeca-2,9-Dienoyl Coenzyme A + H2O <-> (S)-3-Hydroxyoleyleoyl Coenzyme A | mitochondria | - | - | -
Long-Chain-Acyl Coenzyme A Dehydrogenase | (S)-3-Hydroxyoleyleoyl Coenzyme A + NAD+ <-> 3-Oxooleoyl Coenzyme A + H+ + NADH | mitochondria | - | - | -
Medium-Chain Acyl Coenzyme A Dehydrogenase | FAD + Pentadecanoyl Coenzyme A <-> (2E)-Pentadecenoyl Coenzyme A + FADH2 | mitochondria | - | - | -
Enoyl Coenzyme A Hydratase | (2E)-Pentadecenoyl Coenzyme A + H2O <-> 3-Hydroxypentadecanoyl Coenzyme A | mitochondria | - | - | -
3-Hydroxyacyl Coenzyme A Dehydrogenase | 3-Hydroxypentadecanoyl Coenzyme A + NAD+ <-> 3-Oxopentadecanoyl Coenzyme A + H+ + NADH | mitochondria | - | - | -
Medium-Chain Acyl Coenzyme A Dehydrogenase | FAD + Heptadecanoyl coa <-> (2E)-Heptadecenoyl Coenzyme A + FADH2 | mitochondria | - | - | -
Enoyl Coenzyme A Hydratase | (2E)-Heptadecenoyl Coenzyme A + H2O <-> 3-Hydroxyheptadecanoyl Coenzyme A | mitochondria | - | - | -
3-Hydroxyacyl Coenzyme A Dehydrogenase | 3-Hydroxyheptadecanoyl Coenzyme A + NAD+ <-> 3-Oxoheptadecanoyl Coenzyme A + H+ + NADH | mitochondria | - | - | -
Fatty Acid Beta Oxidation (C12->Ohc12), Mitochondrial | Dodecanoyl-CoA (n-C12:0CoA) + FAD + H2O <-> (S)-3-Hydroxydodecanoyl-CoA + FADH2 | mitochondria | - | - | -
Transport of (S)-3-Hydroxydodecanoyl-CoA from mitochondria into the cytosol | (S)-3-Hydroxydodecanoyl-CoA [mitochondria] <-> (S)-3-Hydroxydodecanoyl-CoA [cytosol] | several | - | - | -
Acyl-CoA Oxidase | Dodecanoyl-CoA (n-C12:0CoA) + Ubiquinone-10 <-> Trans-Dodec-2-enoyl-CoA + Ubiquinol-10 | mitochondria | - | - | -
Fatty Acid Beta Oxidation (C10->Ohc10), Mitochondrial | Decanoyl-CoA (n-C10:0CoA) + FAD + H2O <-> (S)-3-Hydroxydecanoyl-CoA + FADH2 | mitochondria | - | - | -
Transport of (S)-3-Hydroxydecanoyl-CoA from mitochondria into the cytosol | (S)-3-Hydroxydecanoyl-CoA [mitochondria] <-> (S)-3-Hydroxydecanoyl-CoA [cytosol] | several | - | - | -
Acyl-CoA Oxidase | Decanoyl-CoA (n-C10:0CoA) + Ubiquinone-10 <-> Trans-Dec-2-enoyl-CoA + Ubiquinol-10 | mitochondria | - | - | -
Beta oxidation of fatty acid | C8:1fatty acyl-carnitine, derived from C18:4 [peroxisome/glyoxysome] <-> C8:1fatty acyl-carnitine, derived from C18:4 [cytosol] | several | - | - | -
Beta oxidation of fatty acid | C8:1fatty acyl-carnitine, derived from C18:4 [cytosol] <-> C8:1fatty acyl-carnitine, derived from C18:4 [mitochondria] | several | - | - | -
Transport of Decanoate (n-C10:0) into the cell by diffusion | Decanoate (n-C10:0) [extracellular space] <-> Decanoate (n-C10:0) [cytosol] | several | - | - | -
Transport of Decanoate (n-C10:0) into the E.R. by diffusion | Decanoate (n-C10:0) [cytosol] <-> Decanoate (n-C10:0) [endoplasmic reticulum] | several | - | - | -
Fatty acid omega oxidation(MC10-->w-OHMC10)er | Decanoate (n-C10:0) + H+ + NADPH + O2 <-> H2O + NADP+ + W-hydroxydecanoicacid | endoplasmic reticulum | - | - | -
Transport of w-hydroxydecanoic acid by diffusion | W-hydroxydecanoicacid [endoplasmic reticulum] <-> W-hydroxydecanoicacid [cytosol] | several | - | - | -
Fatty acid omega oxidation(w-OHMC10-->DC10)c | H2O + 2 NAD+ + W-hydroxydecanoicacid <-> 3 H+ + 2 NADH + Sebacicacid | cytosol | - | - | -
Activation of sebacic acidd | ATP + CoA + Sebacicacid <-> AMP + Diphosphate + Sebacoyl Coenzyme A | cytosol | - | - | -
Transport of sebacic acid into cytosol (diffusion) | Sebacicacid [peroxisome/glyoxysome] <-> Sebacicacid [cytosol] | several | - | - | -
Absorption Or Uptake of 13-Docosenoic Acid into Cells | ATP [cytosol] + CoA [cytosol] + 13Z)-13-docosenoic acid [extracellular space] <-> AMP [cytosol] + 13-Docosenoyl Coenzyme A [cytosol] + Diphosphate [cytosol] | several | - | - | -